One subsystem of AGORA2 Escherichia coli B093, a genome-scale metabolic model of Escherichia coli B093, version 2.01: 27 reactions and 33 genes.

reaction | equation | compartment | EC | gene rule | PMID
1,4-beta-D-Glucan glucohydrolase | cellobiose + H2O → 2 D-glucose | cytosol | 3.2.1.21 | WP_000871485.1 | -
beta-glucosidase (methyl-alpha-D-glucoside) | H2O + alpha-Methyl-D-glucoside ⇌ D-glucose + methanol | cytosol | 3.2.1.21 | WP_000871485.1 | -
beta-glucosidase | H2O + beta-Methylglucoside ⇌ D-glucose + methanol | cytosol | 3.2.1.21 | WP_000871485.1 | -
Maltose phosphorylase | Maltose + phosphate ⇌ beta D-Glucose 1-phosphate + D-glucose | cytosol | 2.4.1.8 | ESNG_RS04320 and ESNG_RS04320 | -
alpha,alpha-Trehalose:orthophosphate beta-D-glucosyltransferase | phosphate + Trehalose ⇌ beta D-Glucose 1-phosphate + D-glucose | cytosol | 2.4.1.64 | ESNG_RS04320 and ESNG_RS04320 | -
Sucrose:sucrose 1F-beta-D-fructosyltransferase | 2 Sucrose ⇌ 1F-beta-D-Fructosylsucrose + D-glucose | cytosol | - | WP_001330062.1 or ESNG_RS16530 | -
beta-glucoside kinase, cellobiose kinase | ATP + cellobiose → 6-Phospho-beta-D-glucosyl-(1,4)-D-glucose + ADP + H+ | cytosol | - | WP_001116558.1 or ESNG_RS17310 | -
glycogen synthase (ADPGlc) | ADP alpha-D-glucoside(2-) → ADP + Glycogen + H+ | cytosol | 2.4.1.21 | ESNG_RS13445 | -
glycogen phosphorylase | Glycogen + phosphate → D-Glucose 1-phosphate | cytosol | - | (ESNG_RS08605 or WP_000081916.1) or (ESNG_RS13450 or WP_000993450.1) | -
3 phospho D glyceroyl phosphate alpha D glucose 1 phosphate 6 phosphotransferase | 3-Phospho-D-glyceroyl phosphate + D-Glucose 1-phosphate → 3-Phospho-D-glycerate + Alpha-D-Glucose 1,6-bisphosphate | cytosol | - | ESNG_RS07580 | -
D Glucose 1 phosphate D glucose 1 phosphate 6 phosphotransferase irreversible | 2 D-Glucose 1-phosphate + H+ → Alpha-D-Glucose 1,6-bisphosphate + D-glucose | cytosol | - | WP_000037562.1 | -
Maltodextrin phosphorylase (maltopentaose) | maltopentaose + phosphate ⇌ D-Glucose 1-phosphate + Maltotetraose | cytosol | 2.4.1.1 | WP_000081916.1 or ESNG_RS08605 | -
Maltodextrin phosphorylase (maltohexaose) | Maltohexaose + phosphate ⇌ D-Glucose 1-phosphate + maltopentaose | cytosol | 2.4.1.1 | WP_000081916.1 or ESNG_RS08605 | -
Maltodextrin phosphorylase (maltoheptaose) | maltoheptaose + phosphate ⇌ D-Glucose 1-phosphate + Maltohexaose | cytosol | 2.4.1.1 | ESNG_RS08605 or WP_000081916.1 | -
Amylomaltase (maltohexaose) | Maltose + Maltohexaose → D-glucose + maltoheptaose | cytosol | 2.4.1.25 | ESNG_RS08610 | -
Amylomaltase (maltopentaose) | Maltose + maltopentaose → D-glucose + Maltohexaose | cytosol | 2.4.1.25 | ESNG_RS08610 | -
Amylomaltase (maltotetraose) | Maltose + Maltotetraose → D-glucose + maltopentaose | cytosol | 2.4.1.25 | ESNG_RS08610 | -
maltose-6-phosphate hydrolase | H2O + Maltose 6-phosphate → D-Glucose 6-phosphate + D-glucose | cytosol | 3.2.1.122 | ESNG_RS01485 | -
alpha,alpha-trehalose-phosphate synthase (UDP-forming) | D-Glucose 6-phosphate + UDPglucose → H+ + alpha,alpha-Trehalose 6-phosphate + UDP | cytosol | 2.4.1.15 | ESNG_RS14095 | -
trehalose-6-phosphate hydrolase | H2O + alpha,alpha-Trehalose 6-phosphate → D-Glucose 6-phosphate + D-glucose | cytosol | 3.2.1.93 | ESNG_RS17835 | -
trehalose-phosphatase | H2O + alpha,alpha-Trehalose 6-phosphate → phosphate + Trehalose | cytosol | 3.1.3.12 | ESNG_RS14090 | -
maltose trehalose isomerase | Trehalose ⇌ Maltose | cytosol | 5.4.99.16 | WP_000073261.1 or ESNG_RS19085 | -
Amylomaltase (maltotriose) | Maltose + maltotriose → D-glucose + Maltotetraose | cytosol | 2.4.1.25 | ESNG_RS08610 | -
Alpha-Glucosidase | H2O + Maltose → 2 D-glucose | cytosol | 3.2.1.20 | (ESNG_RS03870 or WP_001361216.1 or WP_000380853.1 or WP_001361853.1) or ESNG_RS01380 | -
maltose O-acetyltransferase | Acetyl-CoA + Maltose ⇌ Acetyl-maltose + CoA | cytosol | 2.3.1.79 | ESNG_RS07955 or WP_000102574.1 | -
Alpha, Alpha-Trehalase | H2O + Trehalose → 2 D-glucose | cytosol | 3.2.1.28 | (ESNG_RS03290 or WP_000934218.1) or ESNG_RS12970 or (WP_000945913.1 or ESNG_RS04615) | -
UDPglucose Pyrophosphohydrolase | H2O + UDPglucose → D-Glucose 1-phosphate + 2 H+ + UMP | cytosol | 3.6.1.45, 3.6.1.8, 3.6.1.9 | ESNG_RS08055 | -

Genes: ESNG_RS08610, WP_000871485.1, WP_001116558.1, ESNG_RS17310, ESNG_RS07580, WP_000037562.1, ESNG_RS08605, WP_000081916.1, ESNG_RS13450, WP_000993450.1, ESNG_RS13445, ESNG_RS03870, WP_001361216.1, WP_000380853.1, WP_001361853.1, ESNG_RS01380, ESNG_RS01485, ESNG_RS07955, WP_000102574.1, ESNG_RS04320, WP_000073261.1, ESNG_RS19085, WP_001330062.1, ESNG_RS16530, ESNG_RS17835, ESNG_RS14090, ESNG_RS14095, ESNG_RS03290, WP_000934218.1, ESNG_RS12970, WP_000945913.1, ESNG_RS04615, ESNG_RS08055

Subsystem: Starch and sucrose metabolism